Alanine, aspartate and glutamate metabolism in Lactiplantibacillus plantarum
Subsystem of Lactobacillus plantarum strain Lp813 (Tjmoutinho/Lactobacillus), a genome-scale metabolic model of Lactiplantibacillus plantarum. It holds 14 reactions and 22 genes.
The model file names no subsystems; reactions are grouped by the subsystem or pathway that their identifiers have in BiGG, VMH, KEGG or MetaCyc, so a group may be only a fragment of its pathway.

1. Succinate-semialdehyde:NADP+ oxidoreductase (rxn00509_c), EC 1.2.1.16, 1.2.1.79
   H2O + NADP + 4-Oxobutanoate -> NADPH + Succinate + 2 H+  (cytosol)
   Genes: 1590_._485_._peg_._865

2. N-Acetyl-L-aspartate amidohydrolase (rxn00345_c), EC 3.5.1.15
   H2O + N-Acetyl-L-aspartate <-> Acetate + L-Aspartate  (cytosol)
   Genes: 1590_._485_._peg_._2903

3. L-aspartate:L-glutamine amido-ligase (AMP-forming) (rxn00416_c), EC 6.3.5.4
   H2O + ATP + L-Aspartate + L-Glutamine -> PPi + AMP + L-Glutamate + 2 H+ + L-Asparagine  (cytosol)
   Genes: 1590_._485_._peg_._322 or 1590_._485_._peg_._3242 or 1590_._485_._peg_._3415 or 1590_._485_._peg_._870

4. L-Glutamate:ammonia ligase (ADP-forming) (rxn00187_c), EC 6.3.1.2
   ATP + NH3 + L-Glutamate -> ADP + Phosphate + L-Glutamine + H+  (cytosol)
   Genes: 1590_._485_._peg_._2043

5. L-Glutamate:NADP+ oxidoreductase (deaminating) (rxn00184_c), EC 1.4.1.3, 1.4.1.4
   H2O + NADP + L-Glutamate <-> NADPH + NH3 + 2-Oxoglutarate + H+  (cytosol)
   Genes: 1590_._485_._peg_._1789

6. L-Aspartate:2-oxoglutarate aminotransferase (rxn00260_c), EC 2.6.1.1
   2-Oxoglutarate + L-Aspartate <-> L-Glutamate + Oxaloacetate  (cytosol)
   Genes: 1590_._485_._peg_._1459 or 1590_._485_._peg_._1513 or 1590_._485_._peg_._1515 or 1590_._485_._peg_._2850 or 1590_._485_._peg_._2851 or 1590_._485_._peg_._510 or 1590_._485_._peg_._762

7. L-glutamate 1-carboxy-lyase (4-aminobutanoate-forming) (rxn00194_c), EC 4.1.1.15
   L-Glutamate + H+ -> CO2 + GABA  (cytosol)
   Genes: 1590_._485_._peg_._1576

8. L-Asparagine amidohydrolase (rxn00342_c), EC 3.5.1.1, 3.5.1.38
   H2O + L-Asparagine -> NH3 + L-Aspartate  (cytosol)
   Genes: 1590_._485_._peg_._2806

9. L-Aspartate:ammonia ligase (AMP-forming) (rxn00340_c), EC 6.3.1.1, 6.3.5.4
   ATP + NH3 + L-Aspartate -> PPi + AMP + 2 H+ + L-Asparagine  (cytosol)
   Genes: 1590_._485_._peg_._302

10. L-Citrulline:L-aspartate ligase (AMP-forming) (rxn01434_c), EC 6.3.4.5
   ATP + L-Aspartate + Citrulline <-> PPi + AMP + 2 H+ + L-Argininosuccinate  (cytosol)
   Genes: 1590_._485_._peg_._1328

11. 2-(Nomega-L-arginino)succinate arginine-lyase (fumarate-forming) (rxn00802_c), EC 4.3.2.1
   L-Argininosuccinate <-> L-Arginine + Fumarate  (cytosol)
   Genes: 1590_._485_._peg_._1327

12. L-Aspartate ammonia-lyase (rxn00347_c), EC 3.5.1.38, 4.3.1.1
   L-Aspartate <-> NH3 + Fumarate  (cytosol)
   Genes: 1590_._485_._peg_._1949

13. Succinate-semialdehyde:NAD+ oxidoreductase (rxn00508_c), EC 1.2.1.16, 1.2.1.24
   H2O + NAD + 4-Oxobutanoate -> NADH + Succinate + 2 H+  (cytosol)
   Genes: 1590_._485_._peg_._865

14. Carbon-dioxide:ammonia ligase (ADP-forming,carbamate-phosphorylating) (rxn00113_c), EC 6.3.4.16, 6.3.4.16-
   H2O + 2 ATP + CO2 + NH3 <-> 2 ADP + Phosphate + 3 H+ + Carbamoylphosphate  (cytosol)
   Genes: 1590_._485_._peg_._1670